Path2Models BMID000000141375: Pentose and glucuronate interconversions
Organism: Yersinia pestis bv. Antiqua (strain Nepal516)
26 reactions and 29 genes.
The model assigns no subsystems; reactions are grouped by the KEGG pathway of their KEGG reaction, so a group may be only a fragment of its pathway. Arrows are two-way because the pipeline did not curate directions.

reaction | equation | compartment | EC | gene rule | PMID
MNXR4653_i: D-Ribulose-5-phosphate 3-epimerase | D-xylulose 5-phosphate(2-) ⇌ D-ribulose 5-phosphate(2-) | intracellular | 5.1.3.1 | YPN_3910 | -
MNXR35612_i: ATP:D-ribulose 5-phosphotransferase | H(+) + D-ribulose 5-phosphate(2-) + ADP ⇌ ATP + D-Ribulose | intracellular | 2.7.1.16, 2.7.1.47 | YPN_1723 | -
MNXR165_i: ATP:3-dehydro-L-gulonate 6-phosphotransferase | H(+) + 3-dehydro-L-gulonate 6-phosphate + ADP ⇌ ATP + 3-dehydro-L-gulonate | intracellular | 2.7.1.53 | YPN_0759 | -
MNXR765_i: L-Arabinose aldose-ketose-isomerase | L-arabinopyranose ⇌ L-Ribulose | intracellular | 5.3.1.4 | YPN_1722 | -
MNXR4587_i: ATP:L-ribulose 5-phosphotransferase | H(+) + ADP + L-ribulose 5-phosphate(2-) ⇌ L-Ribulose + ATP | intracellular | 2.7.1.16 | YPN_1723 | -
MNXR4588_i: L-ribulose-5-phosphate 4-epimerase | D-xylulose 5-phosphate(2-) ⇌ L-ribulose 5-phosphate(2-) | intracellular | 5.1.3.4 | YPN_0767 or YPN_1699 | -
MNXR5347_i: L-ribulose-5-phosphate 3-epimerase | L-xylulose 5-phosphate(2-) ⇌ L-ribulose 5-phosphate(2-) | intracellular | 5.-.-.-, 5.1.3.1, 5.1.3.22 | YPN_0760 | -
MNXR35620_i: ATP:D-xylulose 5-phosphotransferase | H(+) + D-xylulose 5-phosphate(2-) + ADP ⇌ ATP + D-Xylulose | intracellular | 2.7.1.17 | YPN_2687 or YPN_3686 | -
MNXR33177_i: D-arabinitol:NAD 4-oxidoreductase | H(+) + NADH(2-) + D-Xylulose ⇌ D-arabinitol + NAD(+) | intracellular | 1.1.1.11 | YPN_1784 | -
MNXR24865_i: UDP-glucose:NAD+ 6-oxidoreductase | H2O + UDP-D-glucose(2-) + 2 NAD(+) ⇌ 3 H(+) + 2 NADH(2-) + UDP-alpha-D-glucuronate(3-) | intracellular | 1.1.1.22 | YPN_1641 | -
MNXR3421_i: D-Mannonate:NAD+ 5-oxidoreductase | H(+) + NADH(2-) + D-fructuronate ⇌ D-mannonate + NAD(+) | intracellular | 1.1.1.57 | YPN_2696 | -
MNXR3617_i: D-mannonate hydro-lyase | H2O + 2-dehydro-3-deoxy-D-gluconate ⇌ D-mannonate | intracellular | 4.2.1.8 | YPN_2695 | -
MNXR32450_i: D-Altronate:NAD+ 3-oxidoreductase | H(+) + NADH(2-) + D-Tagaturonate ⇌ D-altronate + NAD(+) | intracellular | 1.1.1.57, 1.1.1.58 | YPN_0449 | -
MNXR686_i: D-altronate hydro-lyase (2-dehydro-3-deoxy-D-gluconate-forming) | H2O + 2-dehydro-3-deoxy-D-gluconate ⇌ D-altronate | intracellular | 4.2.1.7 | YPN_0450 | -
MNXR6834_i: 2-Dehydro-3-deoxy-D-gluconate:NAD+ 5-oxidoreductase | H(+) + NADH(2-) + 3-deoxy-D-glycero-hexo-2,5-diulosonate ⇌ 2-dehydro-3-deoxy-D-gluconate + NAD(+) | intracellular | 1.1.1.125, 1.1.1.127 | YPN_1906 or YPN_3041 | -
MNXR32596_i: D-xylose aldose-ketose-isomerase | D-xylose ⇌ D-Xylulose | intracellular | 5.3.1.5 | YPN_3685 | -
MNXR35658_i: ATP:L-xylulose 5-phosphotransferase | H(+) + L-xylulose 5-phosphate(2-) + ADP ⇌ ATP + L-Xylulose | intracellular | 2.7.1.53 | YPN_0759 | -
MNXR59298_i: ATP:L-xylulose 1-phosphotransferase | ATP + L-Xylulose ⇌ ADP + L-Xylulose 1-phosphate | intracellular | 2.7.1.5 | YPN_3340 | -
MNXR59283_i: L-xylulose 1-phosphate glycolaldehyde-lyase (glycerone-phosphate-forming) | H(+) + glycolaldehyde + glycerone phosphate ⇌ L-Xylulose 1-phosphate | intracellular | 4.1.2.19 | YPN_3342 | -
MNXR37123_i: UTP:alpha-D-glucose-1-phosphate uridylyltransferase | H(+) + diphosphate(3-) + UDP-D-glucose(2-) ⇌ H(+) + UTP (3-) + alpha-D-glucose 1-phosphate(2-) | intracellular | 2.7.7.9 | YPN_2440 or YPN_2441 | -
MNXR2849_i: D-glucuronate aldose-ketose-isomerase | D-glucopyranuronate ⇌ D-fructuronate | intracellular | 5.3.1.12 | YPN_0447 or YPN_0448 | -
MNXR55612_i: D-Galacturonate aldose-ketose-isomerase | D-Tagaturonate ⇌ alpha-D-galacturonate | intracellular | 5.3.1.12 | YPN_0447 or YPN_0448 | -
MNXR35715_i: Pectin pectylhydrolase | H2O + a pectin ⇌ methanol + Pectate | intracellular | 3.1.1.11 | YPN_0294 | -
MNXR35714_i: (1->4)-alpha-D-galacturonan reducing-end-disaccharide-lyase | 4-(4-deoxy-alpha-D-gluc-4-enuronosyl)-D-galacturonate + Pectate ⇌ Pectate | intracellular | 4.2.2.2, 4.2.2.9 | YPN_3644 or YPN_1907 | -
MNXR7141_i: 4-(4-deoxy-alpha-D-galact-4-enuronosyl)-D-galacturonate lyase | 2 5-dehydro-4-deoxy-D-glucuronate ⇌ 4-(4-deoxy-alpha-D-gluc-4-enuronosyl)-D-galacturonate | intracellular | 4.2.2.6 | YPN_1917 | -
MNXR6566_i: 5-Dehydro-4-deoxy-D-glucuronate ketol-isomerase | 5-dehydro-4-deoxy-D-glucuronate ⇌ 3-deoxy-D-glycero-hexo-2,5-diulosonate | intracellular | 5.3.1.17 | YPN_1905 | -